MegaModel for ASV04297 from 2 GCFs (ModelSEED/ProjectNotebooks): Glycerophospholipid metabolism
Organism: an organism or community that the file does not name
106 reactions and 11 genes.
The model file names no subsystems; reactions are grouped by the subsystem or pathway that their identifiers have in BiGG, VMH, KEGG or MetaCyc, so a group may be only a fragment of its pathway.

1. 14-methyl-hexa-decanoyl-ACP[acyl-carrier-protein] transferase (AIHPDCOATA), EC 2.3.1.180
   14-methyl-hexa-decanoyl-ACP + CoA ⇌ acyl carrier protein + fa12coa,Anteiso-C17:0 CoA Anteisoheptadecanoyl-CoA  (cytosol)
   Genes: AYP72_RS08275
   MetaNetX MNXR53361

2. 2-methylbutanoyl-CoA[acyl-carrier-protein] transferase (2MBCOATA), EC 2.3.1.180
   2-methylbutanoyl-CoA(4-) + acyl carrier protein ⇌ 2-methylbutanoyl-ACP,2-methylbutyryl-ACP + CoA  (cytosol)
   Genes: AYP72_RS08275
   MetaNetX MNXR53357

3. 12-methyl-tetra-decanoyl-ACP[acyl-carrier-protein] transferase (AIPDCOATA), EC 2.3.1.180
   12-methyl-tetra-decanoyl-ACP + CoA ⇌ acyl carrier protein + fa4coa,Anteiso-C15:0 CoA Anteisopentadecanoyl-CoA  (cytosol)
   Genes: AYP72_RS08275
   MetaNetX MNXR53360

4. 2-methylpropionyl-CoA[acyl-carrier-protein] transferase (IBCOATA), EC 2.3.1.180
   isobutyryl-CoA(4-) + acyl carrier protein ⇌ 2-methylpropionyl-ACP,isobutyryl-ACP + CoA  (cytosol)
   Genes: AYP72_RS08275
   MetaNetX MNXR53359

5. 14-methyl-pentadecanoyl-ACP[acyl-carrier-protein] transferase (IHDCOATA), EC 2.3.1.180
   14-methyl-pentadecanoyl-ACP + CoA ⇌ acyl carrier protein + fa6coa,Iso-C16:0 CoA Isohexadecanoyl-CoA  (cytosol)
   Genes: AYP72_RS08275
   MetaNetX MNXR53365

6. 15-methyl-hexa-decanoyl-ACP[acyl-carrier-protein] transferase (IHPDCOATA), EC 2.3.1.180
   15-methyl-hexa-decanoyl-ACP + CoA ⇌ acyl carrier protein + fa11coa, Iso-C17:0 CoA Isoheptadecanoyl-CoA  (cytosol)
   Genes: AYP72_RS08275
   MetaNetX MNXR53363

7. 13-methyl-tetra-decanoyl-ACP[acyl-carrier-protein] transferase (IPDCOATA), EC 2.3.1.180
   13-methyl-tetra-decanoyl-ACP + CoA ⇌ acyl carrier protein + fa3coa,Iso-C15:0 CoA Isopentadecanoyl-CoA  (cytosol)
   Genes: AYP72_RS08275
   MetaNetX MNXR53362

8. 12-methyl-tridecanoyl-ACP[acyl-carrier-protein] transferase (ITDCOATA), EC 2.3.1.180
   12-methyl-tridecanoyl-ACP + CoA ⇌ acyl carrier protein + fa1coa,Iso-C14:0 CoA Isotetradecanoyl-CoA  (cytosol)
   Genes: AYP72_RS08275
   MetaNetX MNXR53364

9. 3-methylbutanoyl-CoA[acyl-carrier-protein] transferase (IVCOATA), EC 2.3.1.180
   Isovaleryl-CoA + acyl carrier protein ⇌ 3-methylbutanoyl-ACP,isovaleryl-ACP + CoA  (cytosol)
   Genes: AYP72_RS08275
   MetaNetX MNXR53358

10. hexadecanoyl-ACP[acyl-carrier-protein] transferase (PMTCOATA), EC 2.3.1.180
   CoA + Palmitoyl-ACP (n-C16:0ACP) ⇌ acyl carrier protein + Palmitoyl-CoA (n-C16:0CoA)  (cytosol)
   Genes: AYP72_RS08275
   MetaNetX MNXR78083

11. stearyl-ACP[acyl-carrier-protein] transferase (STCOATA), EC 2.3.1.180
   CoA + Octadecanoyl-ACP (n-C18:0ACP) ⇌ acyl carrier protein + Stearoyl-CoA (n-C18:0CoA)  (cytosol)
   Genes: AYP72_RS08275
   MetaNetX MNXR53368

12. tetradecanoyl-ACP[acyl-carrier-protein] transferase (TDCOATA), EC 2.3.1.180
   CoA + Myristoyl-ACP (n-C14:0ACP) ⇌ acyl carrier protein + Tetradecanoyl-CoA (n-C14:0CoA)  (cytosol)
   Genes: AYP72_RS08275
   MetaNetX MNXR53366

13. myristoyl-1-acylglycerol-3-phosphate O-acyltransferase (ACOAAGPAT140), EC 2.3.1.51
   1-tetradecanoyl-sn-glycerol 3-phosphate + Tetradecanoyl-CoA (n-C14:0CoA) → 1,2-ditetradecanoyl-sn-glycerol 3-phosphate + CoA  (cytosol)
   Genes: AYP72_RS01080
   MetaNetX MNXR94333

14. CDP-diacylglycerol synthetase (n-C14:0) (DASYN140), EC 2.7.7.41
   CTP + H+ + 1,2-ditetradecanoyl-sn-glycerol 3-phosphate → CDP-1,2-ditetradecanoylglycerol + Diphosphate  (cytosol)
   Genes: AYP72_RS06730
   MetaNetX MNXR82152

15. Phosphatidylglycerol synthase (n-C14:0) (PGSA140), EC 2.7.8.5
   CDP-1,2-ditetradecanoylglycerol + Glycerol 3-phosphate → Phosphatidylglycerophosphate (ditetradecanoyl, n-C14:0) + CMP + H+  (cytosol)
   Genes: AYP72_RS08385
   MetaNetX MNXR69693

16. stearoyl-1-acylglycerol-3-phosphate O-acyltransferase (ACOAAGPAT180), EC 2.3.1.51
   1-octadecanoyl-sn-glycerol 3-phosphate + Stearoyl-CoA (n-C18:0CoA) → 1,2-dioctadecanoyl-sn-glycerol 3-phosphate + CoA  (cytosol)
   Genes: AYP72_RS01080
   MetaNetX MNXR94334

17. CDP-diacylglycerol synthetase (n-C18:0) (DASYN180), EC 2.7.7.41
   CTP + H+ + 1,2-dioctadecanoyl-sn-glycerol 3-phosphate → CDP-1,2-dioctadecanoylglycerol + Diphosphate  (cytosol)
   Genes: AYP72_RS06730
   MetaNetX MNXR82154

18. Phosphatidylglycerol synthase (n-C18:0) (PGSA180), EC 2.7.8.5
   CDP-1,2-dioctadecanoylglycerol + Glycerol 3-phosphate → CMP + H+ + Phosphatidylglycerophosphate (dioctadecanoyl, n-C18:0)  (cytosol)
   Genes: AYP72_RS08385
   MetaNetX MNXR69698

19. phosphatidylglycerol phosphate phosphatase (n-C18:0) (PGPP180), EC 3.1.3.27
   Phosphatidylglycerophosphate (dioctadecanoyl, n-C18:0) + H2O → Phosphatidylglycerol (dioctadecanoyl, n-C18:0) + phosphate  (cytosol)
   MetaNetX MNXR69686

20. stearoyl-cardiolipin synthase (CLPNS180), EC 2.7.8.-
   2 Phosphatidylglycerol (dioctadecanoyl, n-C18:0) ⇌ cardiolipin (tetraoctadecanoyl, n-C18:0) + Glycerol  (cytosol)
   Genes: AYP72_RS02110 or AYP72_RS05790
   MetaNetX MNXR80555

21. myristoyl-cardiolipin synthase (CLPNS140), EC 2.7.8.-
   2 Phosphatidylglycerol (ditetradecanoyl, n-C14:0) ⇌ cardiolipin (tetratetradecanoyl, n-C14:0) + Glycerol  (cytosol)
   Genes: AYP72_RS05790 or AYP72_RS02110
   MetaNetX MNXR94338

22. palmitoyl-cardiolipin synthase (CLPNS160), EC 2.7.8.-
   2 Phosphatidylglycerol (dihexadecanoyl, n-C16:0) ⇌ cardiolipin (tetrahexadecanoyl, n-C16:0) + Glycerol  (cytosol)
   Genes: AYP72_RS02110 or AYP72_RS05790
   MetaNetX MNXR80553

23. anteisopentadecanoyl-cardiolipin synthase (CLPNSAI15), EC 2.7.8.-
   2 Phosphatidylglycerol (12-methyl-tetradecanoyl, anteiso-C15) ⇌ cardiolipin (12-methyl-tetradecanoyl, anteiso-C15) + Glycerol  (cytosol)
   Genes: AYP72_RS02110 or AYP72_RS05790
   MetaNetX MNXR80560

24. anteisoheptadecanoyl-cardiolipin synthase (CLPNSAI17), EC 2.7.8.-
   2 Phosphatidylglycerol (14-methyl-hexadecanoyl, anteiso-C17) ⇌ cardiolipin (14-methyl-hexadecanoyl, anteiso-C17) + Glycerol  (cytosol)
   Genes: AYP72_RS05790 or AYP72_RS02110
   MetaNetX MNXR80557

25. isotetradecanoyl-cardiolipin synthase (CLPNSI14), EC 2.7.8.-
   2 Phosphatidylglycerol (12-methyltridecanoyl, iso-C14) ⇌ cardiolipin (12-methyl-tridecanoyl, iso-C14) + Glycerol  (cytosol)
   Genes: AYP72_RS05790 or AYP72_RS02110
   MetaNetX MNXR80558

26. isopentadecanoyl-cardiolipin synthase (CLPNSI15), EC 2.7.8.-
   2 Phosphatidylglycerol (13-methyltetradecanoyl, iso-C15) ⇌ cardiolipin (13-methyl-tetradecanoyl, iso-C15) + Glycerol  (cytosol)
   Genes: AYP72_RS05790 or AYP72_RS02110
   MetaNetX MNXR80559

27. isohexadecanoyl-cardiolipin synthase (CLPNSI16), EC 2.7.8.-
   2 Phosphatidylglycerol (14-methylpentadecanoyl, iso-C16) ⇌ cardiolipin (14-methyl-pentadecanoyl, iso-C16) + Glycerol  (cytosol)
   Genes: AYP72_RS05790 or AYP72_RS02110
   MetaNetX MNXR80561

28. isoheptadecanoyl-cardiolipin synthase (CLPNSI17), EC 2.7.8.-
   2 Phosphatidylglycerol (15-methyl-hexadecanoyl, iso-C17) ⇌ cardiolipin (15-methyl-hexadecanoyl, iso-C17) + Glycerol  (cytosol)
   Genes: AYP72_RS05790 or AYP72_RS02110
   MetaNetX MNXR80556

29. Phosphatidylserine syntase (n-C18:0) (PSSA180), EC 2.7.8.8
   CDP-1,2-dioctadecanoylglycerol + L-serine → CMP + H+ + phosphatidylserine (dioctadecanoyl, n-C18:0)  (cytosol)
   MetaNetX MNXR69817

30. Phosphatidylserine decarboxylase (n-C18:0) (PSD180), EC 4.1.1.65
   phosphatidylserine (dioctadecanoyl, n-C18:0) + H+ → phosphatidylethanolamine (dioctadecanoyl, n-C18:0) + CO2  (cytosol)
   MetaNetX MNXR69806

31. palmitoyl-1-acylglycerol-3-phosphate O-acyltransferase (ACOAAGPAT160), EC 2.3.1.51
   1-hexadecanoyl-sn-glycerol 3-phosphate + Palmitoyl-CoA (n-C16:0CoA) → 1,2-dihexadecanoyl-sn-glycerol 3-phosphate + CoA  (cytosol)
   Genes: AYP72_RS01080
   MetaNetX MNXR94332

32. CDP-diacylglycerol synthetase (n-C16:0) (DASYN160), EC 2.7.7.41
   CTP + H+ + 1,2-dihexadecanoyl-sn-glycerol 3-phosphate → CDP-1,2-dihexadecanoylglycerol + Diphosphate  (cytosol)
   Genes: AYP72_RS06730
   MetaNetX MNXR82153

33. Phosphatidylglycerol synthase (n-C16:0) (PGSA160), EC 2.7.8.5
   CDP-1,2-dihexadecanoylglycerol + Glycerol 3-phosphate → Phosphatidylglycerophosphate (dihexadecanoyl, n-C16:0) + CMP + H+  (cytosol)
   Genes: AYP72_RS08385
   MetaNetX MNXR69695

34. isotetradecanoyl-1-acylglycerol-3-phosphate O-acyltransferase (ACOAAGPATI14), EC 2.3.1.51
   1-isotetradecanoyl-sn-glycerol 3-phosphate (12-methyl-tridecanoyl, iso-C14) + fa1coa,Iso-C14:0 CoA Isotetradecanoyl-CoA → 1,2-diisotetradecanoyl-sn-glycerol 3-phosphate (12-methyl-tridecanoyl, iso-C14) + CoA + H+  (cytosol)
   Genes: AYP72_RS01080
   MetaNetX MNXR28673

35. isotetradecanoyl-phosphatidate cytidylyltransferase (DASYNI14), EC 2.7.7.41
   CTP + H+ + 1,2-diisotetradecanoyl-sn-glycerol 3-phosphate (12-methyl-tridecanoyl, iso-C14) → CDP-1,2-diisotetradecanoylglycerol (12-methyl-tridecanoyl, iso-C14) + Diphosphate  (cytosol)
   Genes: AYP72_RS06730
   MetaNetX MNXR80503

36. isotetradecanoyl-CDPdiacylglycerolsn-glycerol-3-phosphate 3-phosphatidyltransferase (PGSAI14), EC 2.7.8.5
   CDP-1,2-diisotetradecanoylglycerol (12-methyl-tridecanoyl, iso-C14) + Glycerol 3-phosphate → Phosphatidylglycerophosphate (12-methyltridecanoyl, iso-C14) + CMP + H+  (cytosol)
   Genes: AYP72_RS08385
   MetaNetX MNXR28718

37. isotetradecanoyl-glycerol-3-phosphate O-acyltransferase (G3PATI14), EC 2.3.1.15
   Glycerol 3-phosphate + H+ + fa1coa,Iso-C14:0 CoA Isotetradecanoyl-CoA → 1-isotetradecanoyl-sn-glycerol 3-phosphate (12-methyl-tridecanoyl, iso-C14) + CoA  (cytosol)
   Genes: AYP72_RS02465 and AYP72_RS10390
   MetaNetX MNXR28664

38. isopentadecanoyl-1-acylglycerol-3-phosphate O-acyltransferase (ACOAAGPATI15), EC 2.3.1.51
   1-isopentadecanoyl-sn-glycerol 3-phosphate (13-methyl-tetradecanoyl, iso-C15) + fa3coa,Iso-C15:0 CoA Isopentadecanoyl-CoA → 1,2-diisopentadecanoyl-sn-glycerol 3-phosphate (13-methyl-tetradecanoyl, iso-C15) + CoA + H+  (cytosol)
   Genes: AYP72_RS01080
   MetaNetX MNXR28674

39. isopentadecanoyl-phosphatidate cytidylyltransferase (DASYNI15), EC 2.7.7.41
   CTP + H+ + 1,2-diisopentadecanoyl-sn-glycerol 3-phosphate (13-methyl-tetradecanoyl, iso-C15) → CDP-1,2-diisopentadecanoylglycerol (13-methyl-tetradecanoyl, iso-C15) + Diphosphate  (cytosol)
   Genes: AYP72_RS06730
   MetaNetX MNXR80504

40. isopentadecanoyl-CDPdiacylglycerolsn-glycerol-3-phosphate 3-phosphatidyltransferase (PGSAI15), EC 2.7.8.5
   CDP-1,2-diisopentadecanoylglycerol (13-methyl-tetradecanoyl, iso-C15) + Glycerol 3-phosphate → Phosphatidylglycerophosphate (13-methyltetradecanoyl, iso-C15) + CMP + H+  (cytosol)
   Genes: AYP72_RS08385
   MetaNetX MNXR28719

41. isopentadecanoyl-glycerol-3-phosphate O-acyltransferase (G3PATI15), EC 2.3.1.15
   Glycerol 3-phosphate + H+ + fa3coa,Iso-C15:0 CoA Isopentadecanoyl-CoA → 1-isopentadecanoyl-sn-glycerol 3-phosphate (13-methyl-tetradecanoyl, iso-C15) + CoA  (cytosol)
   Genes: AYP72_RS02465 and AYP72_RS10390
   MetaNetX MNXR28665

42. isoheptadecanoyl-1-acylglycerol-3-phosphate O-acyltransferase (ACOAAGPATI17), EC 2.3.1.51
   1-isoheptadecanoyl-sn-glycerol 3-phosphate (15-methyl-hexadecanoyl, iso-C17) + fa11coa, Iso-C17:0 CoA Isoheptadecanoyl-CoA → 1,2-diisoheptadecanoyl-sn-glycerol 3-phosphate (15-methyl-hexadecanoyl, iso-C17) + CoA  (cytosol)
   Genes: AYP72_RS01080
   MetaNetX MNXR28672

43. isoheptadecanoyl-phosphatidate cytidylyltransferase (DASYNI17), EC 2.7.7.41
   CTP + H+ + 1,2-diisoheptadecanoyl-sn-glycerol 3-phosphate (15-methyl-hexadecanoyl, iso-C17) → CDP-1,2-diisoheptadecanoylglycerol (15-methyl-hexadecanoyl, iso-C17) + Diphosphate  (cytosol)
   Genes: AYP72_RS06730
   MetaNetX MNXR80501

44. isoheptadecanoyl-CDPdiacylglycerolsn-glycerol-3-phosphate 3-phosphatidyltransferase (PGSAI17), EC 2.7.8.5
   CDP-1,2-diisoheptadecanoylglycerol (15-methyl-hexadecanoyl, iso-C17) + Glycerol 3-phosphate → CMP + H+ + Phosphatidylglycerophosphate (15-methyl-hexadecanoyl, iso-C17)  (cytosol)
   Genes: AYP72_RS08385
   MetaNetX MNXR28716

45. isoheptadecanoyl-Phosphatidylglycerophosphate phosphohydrolase (PGPPI17), EC 3.1.3.27
   Phosphatidylglycerophosphate (15-methyl-hexadecanoyl, iso-C17) + H2O → Phosphatidylglycerol (15-methyl-hexadecanoyl, iso-C17) + phosphate  (cytosol)
   MetaNetX MNXR28722

46. isoheptadecanoyl-CDPdiacylglycerol-serine O-phosphatidyltransferase (PSSAI17), EC 2.7.8.8
   CDP-1,2-diisoheptadecanoylglycerol (15-methyl-hexadecanoyl, iso-C17) + L-serine → CMP + H+ + Phosphatidylserine (15-methyl-hexadecanoyl, iso-C17)  (cytosol)
   MetaNetX MNXR28683

47. isoheptadecanoyl-phosphatidylserine decarboxylase (PSDI17), EC 4.1.1.65
   Phosphatidylserine (15-methyl-hexadecanoyl, iso-C17) + H+ → Phosphatidylethanolamine (15-methyl-hexadecanoyl, iso-C17) + CO2  (cytosol)
   MetaNetX MNXR28689

48. isoheptadecanoyl-phosphatidic acid phosphatase (PAI17P), EC 3.1.3.4
   H2O + 1,2-diisoheptadecanoyl-sn-glycerol 3-phosphate (15-methyl-hexadecanoyl, iso-C17) → 1,2-Diisoheptadecanoyl-sn-glycerol + phosphate  (cytosol)
   MetaNetX MNXR28695

49. isoheptadecanoyl-Diacylglycerol kinase (IHDGK), EC 2.7.1.107
   1,2-Diisoheptadecanoyl-sn-glycerol + ATP → ADP + H+ + 1,2-diisoheptadecanoyl-sn-glycerol 3-phosphate (15-methyl-hexadecanoyl, iso-C17)  (cytosol)
   Genes: AYP72_RS07020
   MetaNetX MNXR28710

50. isoheptadecanoyl-glycerol-3-phosphate O-acyltransferase (G3PATI17), EC 2.3.1.15
   Glycerol 3-phosphate + fa11coa, Iso-C17:0 CoA Isoheptadecanoyl-CoA → 1-isoheptadecanoyl-sn-glycerol 3-phosphate (15-methyl-hexadecanoyl, iso-C17) + CoA  (cytosol)
   Genes: AYP72_RS10390 and AYP72_RS02465
   MetaNetX MNXR28662

51. isohexadecanoyl-1-acylglycerol-3-phosphate O-acyltransferase (ACOAAGPATI16), EC 2.3.1.51
   1-isohexadecanoyl-sn-glycerol 3-phosphate (14-methyl-pentadecanoyl, iso-C16) + fa6coa,Iso-C16:0 CoA Isohexadecanoyl-CoA → 1,2-diisohexadecanoyl-sn-glycerol 3-phosphate (14-methyl-pentadecanoyl, iso-C16) + CoA + H+  (cytosol)
   Genes: AYP72_RS01080
   MetaNetX MNXR28676

52. isohexadecanoyl-phosphatidate cytidylyltransferase (DASYNI16), EC 2.7.7.41
   CTP + H+ + 1,2-diisohexadecanoyl-sn-glycerol 3-phosphate (14-methyl-pentadecanoyl, iso-C16) → CDP-1,2-diisohexadecanoylglycerol (14-methyl-pentadecanoyl, iso-C16) + Diphosphate  (cytosol)
   Genes: AYP72_RS06730
   MetaNetX MNXR80506

53. isohexadecanoyl-CDPdiacylglycerolsn-glycerol-3-phosphate 3-phosphatidyltransferase (PGSAI16), EC 2.7.8.5
   CDP-1,2-diisohexadecanoylglycerol (14-methyl-pentadecanoyl, iso-C16) + Glycerol 3-phosphate → Phosphatidylglycerophosphate (14-methylpentadecanoyl, iso-C16) + CMP + H+  (cytosol)
   Genes: AYP72_RS08385
   MetaNetX MNXR28721

54. isohexadecanoyl-glycerol-3-phosphate O-acyltransferase (G3PATI16), EC 2.3.1.15
   Glycerol 3-phosphate + H+ + fa6coa,Iso-C16:0 CoA Isohexadecanoyl-CoA → 1-isohexadecanoyl-sn-glycerol 3-phosphate (14-methyl-pentadecanoyl, iso-C16) + CoA  (cytosol)
   Genes: AYP72_RS10390 and AYP72_RS02465
   MetaNetX MNXR28667

55. anteisopentadecanoyl-1-acylglycerol-3-phosphate O-acyltransferase (ACOAAGPATAI15), EC 2.3.1.51
   1-anteisopentadecanoyl-sn-glycerol 3-phosphate (12-methyl-tetradecanoyl, anteiso-C15) + fa4coa,Anteiso-C15:0 CoA Anteisopentadecanoyl-CoA → 1,2-dianteisopentadecanoyl-sn-glycerol 3-phosphate (12-methyl-tetradecanoyl, anteiso-C15) + CoA + H+  (cytosol)
   Genes: AYP72_RS01080
   MetaNetX MNXR28675

56. anteisopentadecanoyl-phosphatidate cytidylyltransferase (DASYNAI15), EC 2.7.7.41
   CTP + H+ + 1,2-dianteisopentadecanoyl-sn-glycerol 3-phosphate (12-methyl-tetradecanoyl, anteiso-C15) → CDP-1,2-dianteisopentadecanoylglycerol (12-methyl-tetradecanoyl, anteiso-C15) + Diphosphate  (cytosol)
   Genes: AYP72_RS06730
   MetaNetX MNXR80505

57. anteisopentadecanoyl-CDPdiacylglycerolsn-glycerol-3-phosphate 3-phosphatidyltransferase (PGSAAI15), EC 2.7.8.5
   CDP-1,2-dianteisopentadecanoylglycerol (12-methyl-tetradecanoyl, anteiso-C15) + Glycerol 3-phosphate → Phosphatidylglycerophosphate (12-methyl-tetradecanoyl, anteiso-C15) + CMP + H+  (cytosol)
   Genes: AYP72_RS08385
   MetaNetX MNXR28720

58. anteisopentadecanoyl-glycerol-3-phosphate O-acyltransferase (G3PATAI15), EC 2.3.1.15
   fa4coa,Anteiso-C15:0 CoA Anteisopentadecanoyl-CoA + Glycerol 3-phosphate + H+ → 1-anteisopentadecanoyl-sn-glycerol 3-phosphate (12-methyl-tetradecanoyl, anteiso-C15) + CoA  (cytosol)
   Genes: AYP72_RS02465 and AYP72_RS10390
   MetaNetX MNXR28666

59. anteisoheptadecanoyl-1-acylglycerol-3-phosphate O-acyltransferase (ACOAAGPATAI17), EC 2.3.1.51
   1-anteisoheptadecanoyl-sn-glycerol 3-phosphate (14-methyl-hexadecanoyl, anteiso-C17) + fa12coa,Anteiso-C17:0 CoA Anteisoheptadecanoyl-CoA → 1,2-dianteisoheptadecanoyl-sn-glycerol 3-phosphate (14-methyl-hexadecanoyl, anteiso-C17) + CoA  (cytosol)
   Genes: AYP72_RS01080
   MetaNetX MNXR28671

60. anteisoheptadecanoyl-phosphatidate cytidylyltransferase (DASYNAI17), EC 2.7.7.41
   CTP + H+ + 1,2-dianteisoheptadecanoyl-sn-glycerol 3-phosphate (14-methyl-hexadecanoyl, anteiso-C17) → CDP-1,2-dianteisoheptadecanoylglycerol (14-methyl-hexadecanoyl, anteiso-C17) + Diphosphate  (cytosol)
   Genes: AYP72_RS06730
   MetaNetX MNXR80502

61. anteisoheptadecanoyl-CDPdiacylglycerolsn-glycerol-3-phosphate 3-phosphatidyltransferase (PGSAAI17), EC 2.7.8.5
   CDP-1,2-dianteisoheptadecanoylglycerol (14-methyl-hexadecanoyl, anteiso-C17) + Glycerol 3-phosphate → CMP + H+ + Phosphatidylglycerophosphate (14-methyl-hexadecanoyl, anteiso-C17)  (cytosol)
   Genes: AYP72_RS08385
   MetaNetX MNXR28717

62. anteisoheptadecanoyl-Phosphatidylglycerophosphate phosphohydrolase (PGPPAI17), EC 3.1.3.27
   Phosphatidylglycerophosphate (14-methyl-hexadecanoyl, anteiso-C17) + H2O → Phosphatidylglycerol (14-methyl-hexadecanoyl, anteiso-C17) + phosphate  (cytosol)
   MetaNetX MNXR28723

63. anteisoheptadecanoyl-CDPdiacylglycerol-serine O-phosphatidyltransferase (PSSAAI17), EC 2.7.8.8
   CDP-1,2-dianteisoheptadecanoylglycerol (14-methyl-hexadecanoyl, anteiso-C17) + L-serine → CMP + H+ + Phosphatidylserine (14-methyl-hexadecanoyl, anteiso-C17)  (cytosol)
   MetaNetX MNXR28684

64. anteisoheptadecanoyl-phosphatidylserine decarboxylase (PSDAI17), EC 4.1.1.65
   Phosphatidylserine (14-methyl-hexadecanoyl, anteiso-C17) + H+ → Phosphatidylethanolamine (14-methyl-hexadecanoyl, anteiso-C17) + CO2  (cytosol)
   MetaNetX MNXR28690

65. anteisoheptadecanoyl-phosphatidic acid phosphatase (PAAI17P), EC 3.1.3.4
   H2O + 1,2-dianteisoheptadecanoyl-sn-glycerol 3-phosphate (14-methyl-hexadecanoyl, anteiso-C17) → 1,2-Dianteisoheptadecanoyl-sn-glycerol + phosphate  (cytosol)
   MetaNetX MNXR28696

66. anteisoheptadecanoyl-UDP-glucosyltransferase (monoglucosyl) (AIHDUDPMG)
   1,2-Dianteisoheptadecanoyl-sn-glycerol + UDPglucose ⇌ Monoglucosyl-1,2 dianteisoheptadecanoylglycerol + UDP + H+  (cytosol)
   MetaNetX MNXR80529

67. anteisoheptadecanoyl-UDP-glucosyltransferase (diglucosyl) (AIHDUPDG)
   Monoglucosyl-1,2 dianteisoheptadecanoylglycerol + UDPglucose ⇌ Diglucosyl-1,2 dianteisoheptadecanoylglycerol + H+ + UDP  (cytosol)
   MetaNetX MNXR80520

68. anteisoheptadecanoyl-Diacylglycerol kinase (IAHDGK), EC 2.7.1.107
   1,2-Dianteisoheptadecanoyl-sn-glycerol + ATP → ADP + H+ + 1,2-dianteisoheptadecanoyl-sn-glycerol 3-phosphate (14-methyl-hexadecanoyl, anteiso-C17)  (cytosol)
   Genes: AYP72_RS07020
   MetaNetX MNXR28711

69. anteisoheptadecanoyl-glycerol-3-phosphate O-acyltransferase (G3PATAI17), EC 2.3.1.15
   fa12coa,Anteiso-C17:0 CoA Anteisoheptadecanoyl-CoA + Glycerol 3-phosphate → 1-anteisoheptadecanoyl-sn-glycerol 3-phosphate (14-methyl-hexadecanoyl, anteiso-C17) + CoA  (cytosol)
   Genes: AYP72_RS10390 and AYP72_RS02465
   MetaNetX MNXR28663

70. diacylglycerol kinase (n-C12:0) (DAGK120), EC 2.7.1.107
   1,2-Diacyl-sn-glycerol (didodecanoyl, n-C12:0) + ATP → ADP + H+ + 1,2-didodecanoyl-sn-glycerol 3-phosphate  (cytosol)
   Genes: AYP72_RS07020
   MetaNetX MNXR94179

71. CDP-diacylglycerol synthetase (n-C12:0) (DASYN120), EC 2.7.7.41
   CTP + H+ + 1,2-didodecanoyl-sn-glycerol 3-phosphate → CDP-1,2-didodecanoylglycerol + Diphosphate  (cytosol)
   Genes: AYP72_RS06730
   MetaNetX MNXR68647

72. Phosphatidylglycerol synthase (n-C12:0) (PGSA120), EC 2.7.8.5
   CDP-1,2-didodecanoylglycerol + Glycerol 3-phosphate → Phosphatidylglycerophosphate (didodecanoyl, n-C12:0) + CMP + H+  (cytosol)
   Genes: AYP72_RS08385
   MetaNetX MNXR69692

73. diacylglycerol kinase (n-C14:0) (DAGK140), EC 2.7.1.107
   1,2-Diacyl-sn-glycerol (ditetradecanoyl, n-C14:0) + ATP → ADP + H+ + 1,2-ditetradecanoyl-sn-glycerol 3-phosphate  (cytosol)
   Genes: AYP72_RS07020
   MetaNetX MNXR94180

74. diacylglycerol kinase (n-C14:1) (DAGK141), EC 2.7.1.107
   1,2-Diacyl-sn-glycerol (ditetradec-7-enoyl, n-C14:1) + ATP → ADP + H+ + 1,2-ditetradec-7-enoyl-sn-glycerol 3-phosphate  (cytosol)
   Genes: AYP72_RS07020
   MetaNetX MNXR94181

75. CDP-diacylglycerol synthetase (n-C14:1) (DASYN141), EC 2.7.7.41
   CTP + H+ + 1,2-ditetradec-7-enoyl-sn-glycerol 3-phosphate → CDP-1,2-ditetradec-7-enoylglycerol + Diphosphate  (cytosol)
   Genes: AYP72_RS06730
   MetaNetX MNXR68649

76. Phosphatidylglycerol synthase (n-C14:1) (PGSA141), EC 2.7.8.5
   CDP-1,2-ditetradec-7-enoylglycerol + Glycerol 3-phosphate → Phosphatidylglycerophosphate (ditetradec-7-enoyl, n-C14:1) + CMP + H+  (cytosol)
   Genes: AYP72_RS08385
   MetaNetX MNXR69694

77. diacylglycerol kinase (n-C16:0) (DAGK160), EC 2.7.1.107
   1,2-Diacyl-sn-glycerol (dihexadecanoyl, n-C16:0) + ATP → ADP + H+ + 1,2-dihexadecanoyl-sn-glycerol 3-phosphate  (cytosol)
   Genes: AYP72_RS07020
   MetaNetX MNXR82117

78. diacylglycerol kinase (n-C16:1) (DAGK161), EC 2.7.1.107
   1,2-Diacyl-sn-glycerol (dihexadec-9-enoyl, n-C16:1) + ATP → ADP + H+ + 1,2-dihexadec-9-enoyl-sn-glycerol 3-phosphate  (cytosol)
   Genes: AYP72_RS07020
   MetaNetX MNXR94182

79. CDP-diacylglycerol synthetase (n-C16:1) (DASYN161), EC 2.7.7.41
   CTP + H+ + 1,2-dihexadec-9-enoyl-sn-glycerol 3-phosphate → CDP-1,2-dihexadec-9-enoylglycerol + Diphosphate  (cytosol)
   Genes: AYP72_RS06730
   MetaNetX MNXR68652

80. Phosphatidylglycerol synthase (n-C16:1) (PGSA161), EC 2.7.8.5
   CDP-1,2-dihexadec-9-enoylglycerol + Glycerol 3-phosphate → Phosphatidylglycerophosphate (dihexadec-9-enoyl, n-C16:1) + CMP + H+  (cytosol)
   Genes: AYP72_RS08385
   MetaNetX MNXR69697

81. diacylglycerol kinase (n-C18:0) (DAGK180), EC 2.7.1.107
   1,2-Diacyl-sn-glycerol (dioctadecanoyl, n-C18:0) + ATP → ADP + H+ + 1,2-dioctadecanoyl-sn-glycerol 3-phosphate  (cytosol)
   Genes: AYP72_RS07020
   MetaNetX MNXR94183

82. diacylglycerol kinase (n-C18:1) (DAGK181), EC 2.7.1.107
   1,2-Diacyl-sn-glycerol (dioctadec-11-enoyl, n-C18:1) + ATP → ADP + H+ + 1,2-dioctadec-11-enoyl-sn-glycerol 3-phosphate  (cytosol)
   Genes: AYP72_RS07020
   MetaNetX MNXR94184

83. CDP-diacylglycerol synthetase (n-C18:1) (DASYN181), EC 2.7.7.41
   CTP + H+ + 1,2-dioctadec-11-enoyl-sn-glycerol 3-phosphate → CDP-1,2-dioctadec-11-enoylglycerol + Diphosphate  (cytosol)
   Genes: AYP72_RS06730
   MetaNetX MNXR68654

84. Phosphatidylglycerol synthase (n-C18:1) (PGSA181), EC 2.7.8.5
   CDP-1,2-dioctadec-11-enoylglycerol + Glycerol 3-phosphate → Phosphatidylglycerophosphate (dioctadec-11-enoyl, n-C18:1) + CMP + H+  (cytosol)
   Genes: AYP72_RS08385
   MetaNetX MNXR69699

85. Glycerophosphodiester Phosphodiesterase (Glycerophosphocholine) (GPDDA1), EC 3.1.4.2, 3.1.4.46
   sn-Glycero-3-phosphocholine + H2O → Choline + Glycerol 3-phosphate + H+  (cytosol)
   Genes: AYP72_RS00935
   Rhea 16064; KEGG R01030; MetaNetX MNXR100410

86. glycerol-3-phosphate acyltransferase (C12:0) (G3PAT120), EC 2.3.1.15
   Glycerol 3-phosphate + Dodecanoyl-ACP (n-C12:0ACP) → 1-acyl-sn-glycerol 3-phosphate(2-) + acyl carrier protein  (cytosol)
   Genes: AYP72_RS02465 and AYP72_RS10390
   MetaNetX MNXR55513

87. 1-tetradecanoyl-sn-glycerol 3-phosphate O-acyltransferase (n-C12:0) (AGPAT120), EC 2.3.1.51
   1-acyl-sn-glycerol 3-phosphate(2-) + Dodecanoyl-ACP (n-C12:0ACP) → 1,2-didodecanoyl-sn-glycerol 3-phosphate + acyl carrier protein  (cytosol)
   Genes: AYP72_RS01080
   MetaNetX MNXR68311

88. glycerol-3-phosphate acyltransferase (C14:0) (G3PAT140), EC 2.3.1.15
   Glycerol 3-phosphate + Myristoyl-ACP (n-C14:0ACP) → 1-tetradecanoyl-sn-glycerol 3-phosphate + acyl carrier protein  (cytosol)
   Genes: AYP72_RS10390 and AYP72_RS02465
   MetaNetX MNXR69065

89. 1-tetradecanoyl-sn-glycerol 3-phosphate O-acyltransferase (n-C14:0) (AGPAT140), EC 2.3.1.51
   1-tetradecanoyl-sn-glycerol 3-phosphate + Myristoyl-ACP (n-C14:0ACP) → acyl carrier protein + 1,2-ditetradecanoyl-sn-glycerol 3-phosphate  (cytosol)
   Genes: AYP72_RS01080
   MetaNetX MNXR81582

90. glycerol-3-phosphate acyltransferase (C14:1) (G3PAT141), EC 2.3.1.15
   Glycerol 3-phosphate + cis-tetradec-7-enoyl-[acyl-carrier protein] (n-C14:1) → 1-tetradec-7-enoyl-sn-glycerol 3-phosphate + acyl carrier protein  (cytosol)
   Genes: AYP72_RS02465 and AYP72_RS10390
   MetaNetX MNXR69066

91. 1-tetradec-7-enoyl-sn-glycerol 3-phosphate O-acyltransferase (n-C14:1) (AGPAT141), EC 2.3.1.51
   1-tetradec-7-enoyl-sn-glycerol 3-phosphate + cis-tetradec-7-enoyl-[acyl-carrier protein] (n-C14:1) → 1,2-ditetradec-7-enoyl-sn-glycerol 3-phosphate + acyl carrier protein  (cytosol)
   Genes: AYP72_RS01080
   MetaNetX MNXR68313

92. glycerol-3-phosphate acyltransferase (C16:0) (G3PAT160), EC 2.3.1.15
   Glycerol 3-phosphate + Palmitoyl-ACP (n-C16:0ACP) → 1-hexadecanoyl-sn-glycerol 3-phosphate + acyl carrier protein  (cytosol)
   Genes: AYP72_RS02465 and AYP72_RS10390
   MetaNetX MNXR69067

93. 1-hexadecanoyl-sn-glycerol 3-phosphate O-acyltransferase (n-C16:0) (AGPAT160), EC 2.3.1.51
   1-hexadecanoyl-sn-glycerol 3-phosphate + Palmitoyl-ACP (n-C16:0ACP) → acyl carrier protein + 1,2-dihexadecanoyl-sn-glycerol 3-phosphate  (cytosol)
   Genes: AYP72_RS01080
   MetaNetX MNXR81583

94. glycerol-3-phosphate acyltransferase (C16:1) (G3PAT161), EC 2.3.1.15
   Glycerol 3-phosphate + cis-hexadec-9-enoyl-[acyl-carrier protein] (n-C16:1) → 1-hexadec-9-enoyl-sn-glycerol 3-phosphate + acyl carrier protein  (cytosol)
   Genes: AYP72_RS02465 and AYP72_RS10390
   MetaNetX MNXR82925

95. 1-hexadec-7-enoyl-sn-glycerol 3-phosphate O-acyltransferase (n-C16:1) (AGPAT161), EC 2.3.1.51
   1-hexadec-9-enoyl-sn-glycerol 3-phosphate + cis-hexadec-9-enoyl-[acyl-carrier protein] (n-C16:1) → 1,2-dihexadec-9-enoyl-sn-glycerol 3-phosphate + acyl carrier protein  (cytosol)
   Genes: AYP72_RS01080
   MetaNetX MNXR81585

96. glycerol-3-phosphate acyltransferase (C18:0) (G3PAT180), EC 2.3.1.15
   Glycerol 3-phosphate + Octadecanoyl-ACP (n-C18:0ACP) → 1-octadecanoyl-sn-glycerol 3-phosphate + acyl carrier protein  (cytosol)
   Genes: AYP72_RS02465 and AYP72_RS10390
   MetaNetX MNXR82926

97. 1-octadecanoyl-sn-glycerol 3-phosphate O-acyltransferase (n-C18:0) (AGPAT180), EC 2.3.1.51
   Octadecanoyl-ACP (n-C18:0ACP) + 1-octadecanoyl-sn-glycerol 3-phosphate → acyl carrier protein + 1,2-dioctadecanoyl-sn-glycerol 3-phosphate  (cytosol)
   Genes: AYP72_RS01080
   MetaNetX MNXR81586

98. glycerol-3-phosphate acyltransferase (C18:1) (G3PAT181), EC 2.3.1.15
   Glycerol 3-phosphate + cis-octadec-11-enoyl-[acyl-carrier protein] (n-C18:1) → 1-octadec-11-enoyl-sn-glycerol 3-phosphate + acyl carrier protein  (cytosol)
   Genes: AYP72_RS10390 and AYP72_RS02465
   MetaNetX MNXR82928

99. 1-octadec-7-enoyl-sn-glycerol 3-phosphate O-acyltransferase (n-C18:1) (AGPAT181), EC 2.3.1.51
   1-octadec-11-enoyl-sn-glycerol 3-phosphate + cis-octadec-11-enoyl-[acyl-carrier protein] (n-C18:1) → 1,2-dioctadec-11-enoyl-sn-glycerol 3-phosphate + acyl carrier protein  (cytosol)
   Genes: AYP72_RS01080
   MetaNetX MNXR81588

100. Glycerol-3-Phosphate Dehydrogenase (NAD) (G3PD1), EC 1.1.1.94
   Glycerol 3-phosphate + NAD+ ⇌ Dihydroxyacetone phosphate + H+ + NADH  (cytosol)
   Genes: AYP72_RS06280
   MetaNetX MNXR2438

101. Glycerophosphodiester phosphodiesterase (Glycerophosphoethanolamine) (GPDDA2), EC 3.1.4.46
   sn-Glycero-3-phosphoethanolamine + H2O → Ethanolamine + Glycerol 3-phosphate + H+  (cytosol)
   Genes: AYP72_RS00935
   MetaNetX MNXR2803

102. Glycerophosphodiester phosphodiesterase (Glycerophosphoglycerol) (GPDDA4), EC 3.1.4.46
   Glycerophosphoglycerol + H2O → Glycerol 3-phosphate + Glycerol + H+  (cytosol)
   Genes: AYP72_RS00935
   MetaNetX MNXR69183

103. anteisopentadecanoyl-Diacylglycerol kinase (IAPDGK), EC 2.7.1.107
   1,2-Dianteisopentadecanoyl-sn-glycerol + ATP → ADP + H+ + 1,2-dianteisopentadecanoyl-sn-glycerol 3-phosphate (12-methyl-tetradecanoyl, anteiso-C15)  (cytosol)
   Genes: AYP72_RS07020
   MetaNetX MNXR28714

104. isohexadecanoyl-Diacylglycerol kinase (IHXDGK), EC 2.7.1.107
   1,2-Diisohexadecanoyl-sn-glycerol + ATP → ADP + H+ + 1,2-diisohexadecanoyl-sn-glycerol 3-phosphate (14-methyl-pentadecanoyl, iso-C16)  (cytosol)
   Genes: AYP72_RS07020
   MetaNetX MNXR28715

105. isopentadecanoyl-Diacylglycerol kinase (IPDGK), EC 2.7.1.107
   1,2-Diisopentadecanoyl-sn-glycerol + ATP → ADP + H+ + 1,2-diisopentadecanoyl-sn-glycerol 3-phosphate (13-methyl-tetradecanoyl, iso-C15)  (cytosol)
   Genes: AYP72_RS07020
   MetaNetX MNXR28713

106. isotetradecanoyl-Diacylglycerol kinase (ITDGK), EC 2.7.1.107
   1,2-Diisotetradecanoyl-sn-glycerol + ATP → ADP + H+ + 1,2-diisotetradecanoyl-sn-glycerol 3-phosphate (12-methyl-tridecanoyl, iso-C14)  (cytosol)
   Genes: AYP72_RS07020
   MetaNetX MNXR28712